Histidine metabolism in an organism or community that the file does not name
Subsystem of SRR9206222.asm1 (Gibbons-Lab/2021_microbiome_course_data), a genome-scale metabolic model of an organism or community that the file does not name. It holds 13 reactions and 14 genes.
The model file names no subsystems; reactions are grouped by the subsystem or pathway that their identifiers have in BiGG, VMH, KEGG or MetaCyc, so a group may be only a fragment of its pathway.

1. Phosphoribosylpyrophosphate synthetase (PRPPS), EC 2.7.6.1
   ATP + Alpha-D-Ribose 5-phosphate <-> AMP + H+ + 5-Phospho-alpha-D-ribose 1-diphosphate  (cytosol)
   Genes: k141_68_178
   MetaNetX MNXR103215

2. ATP phosphoribosyltransferase (ATPPRT), EC 2.4.2.17
   ATP + 5-Phospho-alpha-D-ribose 1-diphosphate -> Diphosphate + 1-(5-Phosphoribosyl)-ATP  (cytosol)
   Genes: k141_54_8
   Rhea 18473, 18474; KEGG R01071; MetaNetX MNXR96132

3. Phosphoribosyl-ATP pyrophosphatase (PRATPP), EC 3.6.1.31
   H2O + 1-(5-Phosphoribosyl)-ATP -> H+ + Diphosphate + 1-(5-Phosphoribosyl)-AMP  (cytosol)
   Genes: k141_29_68 or k141_54_7 or k141_87_87
   Rhea 22828, 22829; KEGG R04035; MetaNetX MNXR103155

4. Phosphoribosyl-AMP cyclohydrolase (PRAMPC), EC 3.5.4.19
   H2O + 1-(5-Phosphoribosyl)-AMP -> 1-(5-Phosphoribosyl)-5-[(5-phosphoribosylamino)methylideneamino]imidazole-4-carboxamide  (cytosol)
   Genes: k141_29_68 or k141_54_7
   Rhea 20049, 20050; KEGG R04037; MetaNetX MNXR103154

5. 1-(5-phosphoribosyl)-5-[(5-phosphoribosylamino)methylideneamino)imidazole-4-carboxamide isomerase (PRMICI), EC 5.3.1.16
   1-(5-Phosphoribosyl)-5-[(5-phosphoribosylamino)methylideneamino]imidazole-4-carboxamide <-> 5-[(5-phospho-1-deoxyribulos-1-ylamino)methylideneamino]-1-(5-phosphoribosyl)imidazole-4-carboxamide  (cytosol)
   Genes: k141_29_66
   Rhea 15469, 15470; KEGG R04640; MetaNetX MNXR103169

6. Imidazole-glycerol-3-phosphate synthase (IG3PS), EC 2.4.2.-, 4.1.3.-
   L-Glutamine + 5-[(5-phospho-1-deoxyribulos-1-ylamino)methylideneamino]-1-(5-phosphoribosyl)imidazole-4-carboxamide -> 5-Amino-1-(5-Phospho-D-ribosyl)imidazole-4-carboxamide + D-erythro-1-(Imidazol-4-yl)glycerol 3-phosphate + L-Glutamate + H+  (cytosol)
   Genes: k141_29_65 or k141_29_67 or (k141_29_65 and k141_29_67)
   Rhea 24793, 24794; KEGG R04558; MetaNetX MNXR100811

7. Imidazoleglycerol-phosphate dehydratase (IGPDH), EC 4.2.1.19
   D-erythro-1-(Imidazol-4-yl)glycerol 3-phosphate -> H2O + 3-(Imidazol-4-yl)-2-oxopropyl phosphate  (cytosol)
   Genes: k141_54_5
   Rhea 11040, 11041; KEGG R03457; MetaNetX MNXR100813

8. Histidinol-phosphate transaminase (HSTPT), EC 2.6.1.9
   L-Glutamate + 3-(Imidazol-4-yl)-2-oxopropyl phosphate -> 2-Oxoglutarate + L-Histidinol phosphate  (cytosol)
   Genes: k141_32_65 or k141_54_6 or k141_91_444
   Rhea 23744, 23745; KEGG R03243; MetaNetX MNXR95852

9. Histidinol-phosphatase (HISTP), EC 3.1.3.15
   H2O + L-Histidinol phosphate -> L-Histidinol + Phosphate  (cytosol)
   Genes: k141_20_32 or k141_29_51 or k141_54_5
   Rhea 14465, 14466; KEGG R03013; MetaNetX MNXR100642

10. Histidinol dehydrogenase, cytosol (HDH), EC 1.1.1.23
   H2O + L-Histidinol + 2 NAD+ -> 3 H+ + L-Histidine + 2 NADH  (cytosol)
   Genes: k141_54_7
   Rhea 20641, 20642; KEGG R01158; MetaNetX MNXR100587

11. Histidinol dehydrogenase (HISTD), EC 1.1.1.23
   H2O + L-Histidinol + 2 NAD+ -> 3 H+ + L-Histidine + 2 NADH  (cytosol)
   Genes: k141_54_7
   Rhea 20641, 20642; KEGG R01158; MetaNetX MNXR100587

12. Histidinol dehydrogenase step (Histidinal forming) (HISTDa)
   L-Histidinol + NAD+ <-> H+ + L-histidinal + NADH  (cytosol)
   Genes: k141_54_7

13. Histidinol dehydrogenase (histidine forming) (HISTDb)
   H2O + L-histidinal + NAD+ -> 2 H+ + L-Histidine + NADH  (cytosol)
   Genes: k141_54_7